Cardiolipin Biosynthesis CL(12:0/a-15:0/21:0/i-24:0) (SMP0192198)

Organism: Homo sapiens
Category: Metabolite Pathway / Metabolic

Summary
Cardiolipin (CL) is an important component of the inner mitochondrial membrane where it constitutes about 20% of the total lipid composition. It is essential for the optimal function of numerous enzymes that are involved in mitochondrial energy metabolism (Wikipedia). Cardiolipin biosynthesis occurs mainly in the mitochondria, but there also exists an alternative synthesis route for CDP-diacylglycerol that takes place in the endoplasmic reticulum. This second route may supplement this pathway. All membrane-localized enzymes are coloured dark green in the image. First, dihydroxyacetone phosphate (or glycerone phosphate) from glycolysis is used by the cytosolic enzyme glycerol-3-phosphate dehydrogenase [NAD(+)] to synthesize sn-glycerol 3-phosphate. Second, the mitochondrial outer membrane enzyme glycerol-3-phosphate acyltransferase esterifies an acyl-group to the sn-1 position of sn-glycerol 3-phosphate to form 1-acyl-sn-glycerol 3-phosphate (lysophosphatidic acid or LPA). Third, the enzyme 1-acyl-sn-glycerol-3-phosphate acyltransferase converts LPA into phosphatidic acid (PA or 1,2-diacyl-sn-glycerol 3-phosphate) by esterifying an acyl-group to the sn-2 position of the glycerol backbone. PA is then transferred to the inner mitochondrial membrane to continue cardiolipin synthesis. Fourth, magnesium-dependent phosphatidate cytidylyltransferase catalyzes the conversion of PA into CDP-diacylglycerol. Fifth, CDP-diacylglycerol--glycerol-3-phosphate 3-phosphatidyltransferase synthesizes phosphatidylglycerophosphate (PGP). Sixth, phosphatidylglycerophosphatase and protein-tyrosine phosphatase dephosphorylates PGP to form phosphatidylglycerol (PG). Last, cardiolipin synthase catalyzes the synthesis of cardiolipin by transferring a phosphatidyl group from a second CDP-diacylglycerol to PG. It requires a divalent metal cation cofactor.

References
PMID 16678169, PMID 21173190, PMID 22409430, PMID 16460752, PMID 24549054, PMID 7772607, PMID 14702039, PMID 17974005